Biosynthesis of vancomycin group antibiotics in Felis catus
Subsystem of Path2Models BMID000000142153, a genome-scale metabolic model of Felis catus. It holds 1 reaction and 1 gene.
The model assigns no subsystems; reactions are grouped by the KEGG pathway of their KEGG reaction, so a group may be only a fragment of its pathway. Arrows are two-way because the pipeline did not curate directions.

- H2O + dTDP-4-dehydro-6-deoxy-alpha-D-glucose <-> dTDP-alpha-D-glucose in the intracellular. dTDPglucose 4,6-hydro-lyase (EC 4.2.1.46), encoded by TGDS.